Path2Models BMID000000141582: Terpenoid backbone biosynthesis
Organism: Polaromonas naphthalenivorans (strain CJ2)
20 reactions and 31 genes.
The model assigns no subsystems; reactions are grouped by the KEGG pathway of their KEGG reaction, so a group may be only a fragment of its pathway. Arrows are two-way because the pipeline did not curate directions.

1. Acetyl-CoA:acetyl-CoA C-acetyltransferase, EC 2.3.1.16, 2.3.1.9
   CoA + acetoacetyl-CoA(4-) ⇌ 2 acetyl-CoA(4-)  (intracellular)
   Genes: Pnap_0060 or Pnap_0458 or Pnap_0797 or Pnap_0867 or Pnap_1159 or Pnap_1843 or Pnap_2136 or Pnap_2804

2. 1-Deoxy-D-xylulose-5-phosphate pyruvate-lyase (carboxylating), EC 2.2.1.7
   H(+) + pyruvate + D-glyceraldehyde 3-phosphate ⇌ CO(2) + 1-deoxy-D-xylulose 5-phosphate(2-)  (intracellular)
   Genes: Pnap_1501 or MetaCyc_GJ8X_1521_MONOMER

3. 1-Deoxy-D-xylulose-5-phosphate isomeroreductase, EC 1.1.1.267
   H(+) + NADPH + 1-deoxy-D-xylulose 5-phosphate(2-) ⇌ 2-C-methyl-D-erythritol 4-phosphate(2-) + NADP(+)  (intracellular)
   Genes: Pnap_1764 or MetaCyc_GJ8X_1792_MONOMER

4. CTP: 2-C-Methyl-D-erythritol 4-phosphate cytidylyltransferase, EC 2.7.7.60
   H(+) + diphosphate(3-) + 4-CDP-2-C-methyl-D-erythritol(2-) ⇌ H(+) + 2-C-methyl-D-erythritol 4-phosphate(2-) + CTP(3-)  (intracellular)
   Genes: Pnap_2549 or MetaCyc_GJ8X_2585_MONOMER

5. dimethyallyl diphosphate:NADP+ oxidoreductase, EC 1.17.1.2
   Dimethylallyl diphosphate + H2O + NADP(+) ⇌ H(+) + NADPH + 1-hydroxy-2-methyl-2-(E)-butenyl 4-diphosphate  (intracellular)
   Genes: Pnap_3337 or MetaCyc_GJ8X_3385_MONOMER

6. (E)-4-hydroxy-3-methylbut-2-en-1-yl-diphosphate:oxidized ferredoxin oxidoreductase (hydrating), EC 1.17.7.1
   H(+) + 2-C-methyl-D-erythritol 2,4-cyclic diphosphate(2-) + 2 reduced ferredoxin ⇌ 2 oxidized ferredoxin + H2O + 1-hydroxy-2-methyl-2-(E)-butenyl 4-diphosphate  (intracellular)
   Genes: Pnap_1872 or MetaCyc_GJ8X_1901_MONOMER

7. R08210, EC 1.17.1.2
   Dimethylallyl diphosphate + H2O + NAD(+) ⇌ H(+) + NADH(2-) + 1-hydroxy-2-methyl-2-(E)-butenyl 4-diphosphate  (intracellular)
   Genes: Pnap_3337

8. isopentenyl-diphosphate:NAD(P)+ oxidoreductase, EC 1.17.1.2
   H2O + NADP(+) + Isopentenyl diphosphate ⇌ H(+) + NADPH + 1-hydroxy-2-methyl-2-(E)-butenyl 4-diphosphate  (intracellular)
   Genes: Pnap_3337 or MetaCyc_GJ8X_3385_MONOMER

9. isopentenyl-diphosphate:NAD+ oxidoreductase, EC 1.17.1.2
   H2O + NAD(+) + Isopentenyl diphosphate ⇌ H(+) + NADH(2-) + 1-hydroxy-2-methyl-2-(E)-butenyl 4-diphosphate  (intracellular)
   Genes: Pnap_3337

10. geranylgeranyl reductase, EC 1.3.1.83
   H(+) + Geranylgeranyl diphosphate + 3 NADPH ⇌ 3 NADP(+) + Phytyl diphosphate  (intracellular)
   Genes: MetaCyc_GJ8X_1362_MONOMER

11. 2-trans,6-trans-farnesol:NADP+ 1-oxidoreductase, EC 1.1.1.216
   H(+) + (2E,6E)-farnesal + NADPH ⇌ (2E,6E)-farnesol + NADP(+)  (intracellular)

12. ATP:4-(Cytidine 5'-diphospho)-2-C-methyl-D-erythritol 2-phosphotransferase, EC 2.7.1.148
   H(+) + 4-CDP-2-C-methyl-D-erythritol 2-phosphate + ADP ⇌ 4-CDP-2-C-methyl-D-erythritol(2-) + ATP  (intracellular)
   Genes: Pnap_0900 or MetaCyc_GJ8X_911_MONOMER

13. 2-Phospho-4-(cytidine 5'-diphospho)-2-C-methyl-D-erythritol CMP-lyase (cyclizing), EC 4.6.1.12
   4-CDP-2-C-methyl-D-erythritol 2-phosphate ⇌ 2-C-methyl-D-erythritol 2,4-cyclic diphosphate(2-) + CMP  (intracellular)
   Genes: Pnap_2548 or MetaCyc_GJ8X_2584_MONOMER

14. CAAX protease, EC 3.4.22.-, 3.4.24.84
   H2O + S-Farnesyl protein ⇌ a peptide + Protein C-terminal S-farnesyl-L-cysteine  (intracellular)
   Genes: Pnap_1469

15. Isopentenyl-diphosphate delta3-delta2-isomerase, EC 5.3.3.2
   Dimethylallyl diphosphate ⇌ Isopentenyl diphosphate  (intracellular)

16. GPPSYN-RXN, EC 2.5.1.1, 2.5.1.10, 2.5.1.29
   Dimethylallyl diphosphate + Isopentenyl diphosphate ⇌ Geranyl diphosphate + diphosphate(3-)  (intracellular)
   Genes: Pnap_1500

17. Geranyl-diphosphate:isopentenyl-diphosphate geranyltrans-transferase, EC 2.5.1.1, 2.5.1.10, 2.5.1.29
   Geranyl diphosphate + Isopentenyl diphosphate ⇌ diphosphate(3-) + Farnesyl diphosphate  (intracellular)
   Genes: Pnap_1500

18. (2E,6E)-farnesyl-diphosphate:isopentenyl-diphosphate cistransferase (adding 8 isopentenyl units), EC 2.5.1.31
   Farnesyl diphosphate + 8 Isopentenyl diphosphate ⇌ 8 diphosphate(3-) + Undecaprenyl diphosphate  (intracellular)
   Genes: Pnap_1762 or Pnap_3193 or MetaCyc_GJ8X_1790_MONOMER or MetaCyc_GJ8X_3240_MONOMER

19. (2E,6E)-farnesyl-diphosphate:isopentenyl-diphosphate farnesyltranstransferase (adding 5 isopentenyl units), EC 2.5.1.90
   Farnesyl diphosphate + 5 Isopentenyl diphosphate ⇌ 5 diphosphate(3-) + all-trans-Octaprenyl diphosphate  (intracellular)
   Genes: Pnap_0752

20. (2E,6E)-farnesyl-diphosphate:isopentenyl-diphosphate farnesyltranstransferase (adding 4 isopentenyl units), EC 2.5.1.30
   Farnesyl diphosphate + 4 Isopentenyl diphosphate ⇌ 4 diphosphate(3-) + all-trans-Heptaprenyl diphosphate  (intracellular)
   Genes: MetaCyc_GJ8X_760_MONOMER